Cardiolipin Biosynthesis CL(20:5(5Z,8Z,11Z,14Z,17Z)/20:5(5Z,8Z,11Z,14Z,17Z)/22:5(7Z,10Z,13Z,16Z,19Z)/20:5(5Z,8Z,11Z,14Z,17Z)) (SMP0338138)

Organism: Mus musculus
Category: Metabolite Pathway / Metabolic

Summary:
Cardiolipin (CL) is an important component of the inner mitochondrial membrane where it constitutes about 20% of the total lipid composition. It is essential for the optimal function of numerous enzymes that are involved in mitochondrial energy metabolism (Wikipedia). Cardiolipin biosynthesis occurs mainly in the mitochondria, but there also exists an alternative synthesis route for CDP-diacylglycerol that takes place in the endoplasmic reticulum. This second route may supplement this pathway. All membrane-localized enzymes are coloured dark green in the image. First, dihydroxyacetone phosphate (or glycerone phosphate) from glycolysis is used by the cytosolic enzyme glycerol-3-phosphate dehydrogenase [NAD(+)] to synthesize sn-glycerol 3-phosphate. Second, the mitochondrial outer membrane enzyme glycerol-3-phosphate acyltransferase esterifies an acyl-group to the sn-1 position of sn-glycerol 3-phosphate to form 1-acyl-sn-glycerol 3-phosphate (lysophosphatidic acid or LPA). Third, the enzyme 1-acyl-sn-glycerol-3-phosphate acyltransferase converts LPA into phosphatidic acid (PA or 1,2-diacyl-sn-glycerol 3-phosphate) by esterifying an acyl-group to the sn-2 position of the glycerol backbone. PA is then transferred to the inner mitochondrial membrane to continue cardiolipin synthesis. Fourth, magnesium-dependent phosphatidate cytidylyltransferase catalyzes the conversion of PA into CDP-diacylglycerol. Fifth, CDP-diacylglycerol--glycerol-3-phosphate 3-phosphatidyltransferase synthesizes phosphatidylglycerophosphate (PGP). Sixth, phosphatidylglycerophosphatase and protein-tyrosine phosphatase dephosphorylates PGP to form phosphatidylglycerol (PG). Last, cardiolipin synthase catalyzes the synthesis of cardiolipin by transferring a phosphatidyl group from a second CDP-diacylglycerol to PG. It requires a divalent metal cation cofactor.

References:
PMID 3027100, PMID 3755721, PMID 3015943, PMID 1721057, PMID 16682971, PMID 16141072